A KEGG organism pathway
Organism: Pseudomonas putida F1 (Prokaryotes > Bacteria > other Gammaproteobacteria > Pseudomonas)
Projected from a reference pathway through KEGG orthologs, so not all of it need apply to this organism.

## Reaction sequence 1
Step 1: Uracil <=> 5,6-Dihydrouracil. 5,6-Dihydrouracil + NAD+ <=> Uracil + NADH + H+ (R00977, EC 1.3.1.1). Catalysed by dihydropyrimidine dehydrogenase (NAD+) subunit PreT: Pput_1801; dihydropyrimidine dehydrogenase (NAD+) subunit PreA: Pput_1800.
Step 2: 5,6-Dihydrouracil <=> 3-Ureidopropionate. 5,6-Dihydrouracil + H2O <=> 3-Ureidopropionate (R02269, EC 3.5.2.2). Catalysed by dihydropyrimidinase: Pput_1802.
Step 3: 3-Ureidopropionate => beta-Alanine. 3-Ureidopropionate + H2O <=> beta-Alanine + CO2 + Ammonia (R00905, EC 3.5.1.6). Catalysed by beta-ureidopropionase / N-carbamoyl-L-amino-acid hydrolase: Pput_0654, Pput_1804.
Step 4: New starting compound: Thymine <=> (R)-5,6-Dihydrothymine. (R)-5,6-Dihydrothymine + NAD+ <=> Thymine + NADH + H+ (R11026, EC 1.3.1.1). Catalysed by dihydropyrimidine dehydrogenase (NAD+) subunit PreT: Pput_1801; dihydropyrimidine dehydrogenase (NAD+) subunit PreA: Pput_1800.
Step 5: (R)-5,6-Dihydrothymine <=> (R)-3-Ureidoisobutyrate. (R)-5,6-Dihydrothymine + H2O <=> (R)-3-Ureidoisobutyrate (R03055, EC 3.5.2.2). Catalysed by dihydropyrimidinase: Pput_1802.
Step 6: (R)-3-Ureidoisobutyrate => (R)-3-Amino-2-methylpropanoate. (R)-3-Ureidoisobutyrate + H2O <=> (R)-3-Amino-2-methylpropanoate + CO2 + Ammonia (R04666, EC 3.5.1.6). Catalysed by beta-ureidopropionase / N-carbamoyl-L-amino-acid hydrolase: Pput_0654, Pput_1804.

## Reaction sequence 2
Step 1: UDP => dUDP. dUDP + Thioredoxin disulfide + H2O <=> Thioredoxin + UDP (R02018, EC 1.17.4.1). Catalysed by ribonucleoside-diphosphate reductase alpha chain: Pput_1210; ribonucleoside-diphosphate reductase beta chain: Pput_1209.
Step 2: dUDP <=> dUTP. ATP + dUDP <=> ADP + dUTP (R02331, EC 2.7.4.6). Catalysed by nucleoside-diphosphate kinase: Pput_0879.
Step 3: dUTP => dUMP. dUTP + H2O <=> dUMP + Diphosphate (R02100, EC 3.6.1.23). Catalysed by dUTP diphosphatase: Pput_5196.
Step 4: dUMP => dTMP. dUMP + 5,10-Methylenetetrahydrofolate <=> Dihydrofolate + dTMP (R02101, EC 2.1.1.45). Catalysed by thymidylate synthase: Pput_5043, Pput_5048.
Step 5: dTMP => dTDP. ATP + dTMP <=> ADP + dTDP (R02094, EC 2.7.4.9). Catalysed by dTMP kinase: Pput_3795.
Step 6: dTDP <=> dTTP. ATP + dTDP <=> ADP + dTTP (R02093, EC 2.7.4.6). Catalysed by nucleoside-diphosphate kinase: Pput_0879.

## Reaction sequence 3
Step 1: UMP <=> UDP. ATP + UMP <=> ADP + UDP (R00158, EC 2.7.4.22). Catalysed by uridylate kinase: Pput_4184.
Step 2: UDP <=> UTP. ATP + UDP <=> ADP + UTP (R00156, EC 2.7.4.6). Catalysed by nucleoside-diphosphate kinase: Pput_0879.
Step 3: UTP => CTP. ATP + UTP + Ammonia <=> ADP + Orthophosphate + CTP (R00571, EC 6.3.4.2). Catalysed by CTP synthase: Pput_4167. Alternatively: ATP + UTP + L-Glutamine + H2O <=> ADP + Orthophosphate + CTP + L-Glutamate (R00573, EC 6.3.4.2). Catalysed by CTP synthase: Pput_4167.
Step 4: CTP <=> CDP. ATP + CDP <=> ADP + CTP (R00570, EC 2.7.4.6). Catalysed by nucleoside-diphosphate kinase: Pput_0879.

## Reaction sequence 4
Step 1: ADP => dADP. dADP + Thioredoxin disulfide + H2O <=> Thioredoxin + ADP (R02017, EC 1.17.4.1). Catalysed by ribonucleoside-diphosphate reductase alpha chain: Pput_1210; ribonucleoside-diphosphate reductase beta chain: Pput_1209.
Step 2: dADP => dATP. ATP + dADP <=> ADP + dATP (R01137, EC 2.7.4.6). Catalysed by nucleoside-diphosphate kinase: Pput_0879.
Step 3: New starting compound: GDP => dGDP. dGDP + Thioredoxin disulfide + H2O <=> GDP + Thioredoxin (R02019, EC 1.17.4.1). Catalysed by ribonucleoside-diphosphate reductase alpha chain: Pput_1210; ribonucleoside-diphosphate reductase beta chain: Pput_1209.
Step 4: dGDP => dGTP. ATP + dGDP <=> ADP + dGTP (R01857, EC 2.7.4.6). Catalysed by nucleoside-diphosphate kinase: Pput_0879.
Step 5: New starting compound: CDP => dCDP. dCDP + Thioredoxin disulfide + H2O <=> Thioredoxin + CDP (R02024, EC 1.17.4.1). Catalysed by ribonucleoside-diphosphate reductase alpha chain: Pput_1210; ribonucleoside-diphosphate reductase beta chain: Pput_1209.
Step 6: dCDP <=> dCTP. ATP + dCDP <=> ADP + dCTP (R02326, EC 2.7.4.6). Catalysed by nucleoside-diphosphate kinase: Pput_0879.
Step 7: New starting compound: UDP => dUDP. Reaction R02018 (Pput_1210, Pput_1209), as in step 1 of reaction sequence 2.
Step 8: dUDP <=> dUTP. Reaction R02331 (Pput_0879), as in step 2 of reaction sequence 2.

## Reaction sequence 5
Step 1: L-Glutamine => Carbamoyl phosphate. 2 ATP + L-Glutamine + HCO3- + H2O <=> 2 ADP + Orthophosphate + L-Glutamate + Carbamoyl phosphate (R00575, EC 6.3.5.5). Catalysed by carbamoyl-phosphate synthase large subunit: Pput_4589; carbamoyl-phosphate synthase small subunit: Pput_4590.
Step 2: Carbamoyl phosphate => N-Carbamoyl-L-aspartate. Carbamoyl phosphate + L-Aspartate <=> Orthophosphate + N-Carbamoyl-L-aspartate (R01397, EC 2.1.3.2). Catalysed by aspartate carbamoyltransferase catalytic subunit: Pput_4872.
Step 3: N-Carbamoyl-L-aspartate <=> (S)-Dihydroorotate. (S)-Dihydroorotate + H2O <=> N-Carbamoyl-L-aspartate (R01993, EC 3.5.2.3). Catalysed by dihydroorotase: Pput_1127, Pput_4873.
Step 4: (S)-Dihydroorotate <=> Orotate. (S)-Dihydroorotate + Quinone <=> Orotate + Hydroquinone (R01868, EC 1.3.5.2). Catalysed by dihydroorotate dehydrogenase: Pput_3645.
Step 5: Orotate + 5-Phospho-alpha-D-ribose 1-diphosphate <=> Orotidine 5'-phosphate. Orotidine 5'-phosphate + Diphosphate <=> Orotate + 5-Phospho-alpha-D-ribose 1-diphosphate (R01870, EC 2.4.2.10). Catalysed by orotate phosphoribosyltransferase: Pput_5199.
Step 6: Orotidine 5'-phosphate => UMP. Orotidine 5'-phosphate <=> UMP + CO2 (R00965, EC 4.1.1.23). Catalysed by orotidine-5'-phosphate decarboxylase: Pput_3896.

## Further reactions
* 3-Oxopropanoate => 3-Hydroxypropanoate. 3-Hydroxypropanoate + NADP+ <=> 3-Oxopropanoate + NADPH + H+ (R09289, EC 1.1.1.-). Catalysed by 3-hydroxy acid dehydrogenase / malonic semialdehyde reductase: Pput_0521.
* Uracil => UMP. UMP + Diphosphate <=> Uracil + 5-Phospho-alpha-D-ribose 1-diphosphate (R00966, EC 2.4.2.9). Catalysed by uracil phosphoribosyltransferase: Pput_0774; pyrimidine operon attenuation protein / uracil phosphoribosyltransferase: Pput_4871, Pput_2450.
* UMP => Uridine. UMP + H2O <=> Uridine + Orthophosphate (R00963, EC 3.1.3.5). Catalysed by 5'-nucleotidase: Pput_3189, Pput_4307; 5'/3'-nucleotidase: Pput_4157.
* UMP => Uracil. UMP + H2O <=> Uracil + D-Ribose 5-phosphate (R12955, EC 3.2.2.10). Catalysed by pyrimidine/purine-5'-nucleotide nucleosidase: Pput_2067.
* Uridine <=> Uracil. Uridine + Orthophosphate <=> Uracil + alpha-D-Ribose 1-phosphate (R01876, EC 2.4.2.2). Catalysed by purine/pyrimidine-nucleoside phosphorylase: Pput_1620.
* dUMP => dUDP. ATP + dUMP <=> ADP + dUDP (R02098, EC 2.7.4.9). Catalysed by dTMP kinase: Pput_3795.
* dUMP => Deoxyuridine. dUMP + H2O <=> Deoxyuridine + Orthophosphate (R02102, EC 3.1.3.5). Catalysed by 5'-nucleotidase: Pput_3189, Pput_4307; 5'/3'-nucleotidase: Pput_4157.
* dTMP => Thymidine. dTMP + H2O <=> Thymidine + Orthophosphate (R01569, EC 3.1.3.5). Catalysed by 5'-nucleotidase: Pput_3189, Pput_4307; 5'/3'-nucleotidase: Pput_4157.
* dTMP => Thymine. dTMP + H2O <=> Thymine + 2-Deoxy-D-ribose 1-phosphate (R12956, EC 3.2.2.10). Catalysed by pyrimidine/purine-5'-nucleotide nucleosidase: Pput_2067.
* Thymidine <=> Thymine + 2-Deoxy-D-ribose 1-phosphate. Thymidine + Orthophosphate <=> Thymine + 2-Deoxy-D-ribose 1-phosphate (R01570, EC 2.4.2.2). Catalysed by purine/pyrimidine-nucleoside phosphorylase: Pput_1620.
* dTTP => dTMP. dTTP + H2O <=> dTMP + Diphosphate (R11323, EC 3.6.1.9, 3.6.1.-). Catalysed by nucleoside triphosphate diphosphatase: Pput_4061; nucleoside triphosphate pyrophosphatase: Pput_0976.
* UTP => UMP. UTP + H2O <=> UMP + Diphosphate (R00662, EC 3.6.1.9, 3.6.1.-). Catalysed by nucleoside triphosphate diphosphatase: Pput_4061; nucleoside triphosphate pyrophosphatase: Pput_0976; UTP pyrophosphatase: Pput_4831.
* CTP => CMP. CTP + H2O <=> CMP + Diphosphate (R00515, EC 3.6.1.9, 3.6.1.-). Catalysed by nucleoside triphosphate diphosphatase: Pput_4061; nucleoside triphosphate pyrophosphatase: Pput_0976.
* CMP => Cytosine. CMP + H2O <=> Cytosine + D-Ribose 5-phosphate (R00510, EC 3.2.2.10). Catalysed by pyrimidine/purine-5'-nucleotide nucleosidase: Pput_2067.
* Cytosine => Uracil. Cytosine + H2O <=> Uracil + Ammonia (R00974, EC 3.5.4.1). Catalysed by cytosine/creatinine deaminase: Pput_2527.
* Cytosine <=> Cytidine. Cytidine + Orthophosphate <=> Cytosine + alpha-D-Ribose 1-phosphate (R02296, EC 2.4.2.2). Catalysed by purine/pyrimidine-nucleoside phosphorylase: Pput_1620.
* CMP => Cytidine. CMP + H2O <=> Cytidine + Orthophosphate (R00511, EC 3.1.3.5). Catalysed by 5'-nucleotidase: Pput_3189, Pput_4307; 5'/3'-nucleotidase: Pput_4157.
* CMP <=> CDP. ATP + CMP <=> ADP + CDP (R00512, EC 2.7.4.25). Catalysed by CMP/dCMP kinase: Pput_3943.
* dCMP => Deoxycytidine. dCMP + H2O <=> Deoxycytidine + Orthophosphate (R01664, EC 3.1.3.5). Catalysed by 5'-nucleotidase: Pput_3189, Pput_4307; 5'/3'-nucleotidase: Pput_4157.
* dCMP <=> dCDP. ATP + dCMP <=> ADP + dCDP (R01665, EC 2.7.4.25). Catalysed by CMP/dCMP kinase: Pput_3943.
* 2'-Deoxy-5-hydroxymethylcytidine-5'-diphosphate => 2'-Deoxy-5-hydroxymethylcytidine-5'-triphosphate. 2'-Deoxy-5-hydroxymethylcytidine-5'-diphosphate + ATP <=> 2'-Deoxy-5-hydroxymethylcytidine-5'-triphosphate + ADP (R00139, EC 2.7.4.6). Catalysed by nucleoside-diphosphate kinase: Pput_0879.
* dCTP => dUTP. dCTP + H2O <=> dUTP + Ammonia (R02325, EC 3.5.4.13). Catalysed by dCTP deaminase: Pput_1140.
* 5-Methylcytosine => Thymine. 5-Methylcytosine + H2O <=> Thymine + Ammonia (R01411, EC 3.5.4.1). Catalysed by cytosine/creatinine deaminase: Pput_2527.
* 3'-UMP => Uridine. 3'-UMP + H2O <=> Uridine + Orthophosphate (R01877, EC 3.1.3.6). Catalysed by 5'/3'-nucleotidase: Pput_4157.
* 3'-CMP => Cytidine. 3'-CMP + H2O <=> Cytidine + Orthophosphate (R02370, EC 3.1.3.6). Catalysed by 5'/3'-nucleotidase: Pput_4157.

## Compounds on the reference map, across all species
UDP; DNA; RNA; CMP; CTP; L-Glutamine; UTP; Urea; beta-Alanine; UMP; Uracil; CDP; 5-Phospho-alpha-D-ribose 1-diphosphate; Carbamoyl phosphate; Thymine; Thymidine; 3-Oxopropanoate; dCMP; Orotate; Uridine; (S)-Dihydroorotate; dTDP; dTMP; dUMP; Cytosine; Malonate; 5,6-Dihydrouracil; N-Carbamoyl-L-aspartate; dCTP; dTTP; dUTP; Cytidine; Deoxyuridine; 2-Deoxy-D-ribose 1-phosphate; dCDP; Barbiturate; Deoxycytidine; 3',5'-Cyclic CMP; 3-Hydroxypropanoate; Orotidine 5'-phosphate; Pseudouridine 5'-phosphate; (R)-3-Amino-2-methylpropanoate; dUDP; 3'-UMP; Carbamate; Pseudouridine; Methylmalonate; 2',3'-Cyclic CMP; 2',3'-Cyclic UMP; 5-Methylcytosine; 3-Ureidopropionate; 5-Hydroxymethyldeoxycytidylate; 5-Methylbarbiturate; 3'-CMP; P1,P4-Bis(5'-uridyl) tetraphosphate; 2'-Deoxy-5-hydroxymethylcytidine-5'-diphosphate; 2'-Deoxy-5-hydroxymethylcytidine-5'-triphosphate; 3-Oxo-3-ureidopropanoate; (Z)-3-Ureidoacrylate peracid; (Z)-3-Peroxyaminoacrylate; Aminoacrylate; Ureidoacrylate; 3-Oxo-3-ureidoisobutyrate; (R)-5,6-Dihydrothymine; (R)-3-Ureidoisobutyrate; 3',5'-Cyclic UMP

This pathway is Pyrimidine metabolism - Pseudomonas putida F1.
KEGG pathway ppf00240
Class: Metabolism > Nucleotide metabolism

## Modules complete in this genome
* Pyrimidine degradation, uracil => beta-alanine, thymine => 3-aminoisobutanoate (M00046)
* Pyrimidine ribonucleotide biosynthesis, UMP => UDP/UTP,CDP/CTP (M00052)
* Deoxyribonucleotide biosynthesis, ADP/GDP/CDP/UDP => dATP/dGTP/dCTP/dUTP (M00053)
* Pyrimidine deoxyribonucleotide biosynthesis, UDP => dTTP (M00938)

## Related pathways
* Pentose phosphate pathway; Arginine biosynthesis; Alanine, aspartate and glutamate metabolism; Valine, leucine and isoleucine degradation; beta-Alanine metabolism
